One subsystem of 53346.53 (emmamglass/PATHGENN), a genome-scale metabolic model of Enterococcus mundtii: 4 reactions and 6 genes.
The model file names no subsystems; reactions are grouped by the subsystem or pathway that their identifiers have in BiGG, VMH, KEGG or MetaCyc, so a group may be only a fragment of its pathway.
The model names genes by KEGG entries, such as vni:VIBNI_A2557. These are probably homologs, not this organism's own genes.

- 3-Sulfinoalanine + H+ → Hypotaurine + CO2 in the cytosol. 3-Sulfino-L-alanine carboxy-lyase (EC 4.1.1.15, 4.1.1.29), encoded by vni:VIBNI_A2557.
- L-Cysteate + H+ → Taurine + CO2 in the cytosol. 3-Sulfo-L-Alanine Carboxy-Lyase (Taurine-Forming) (EC 4.1.1.-, 4.1.1.15, 4.1.1.29), encoded by vni:VIBNI_A2557.
- Phosphate + Acetyl-CoA ⇌ Acetylphosphate + CoA in the cytosol. Acetyl-Coa:Phosphate Acetyltransferase (EC 2.3.1.8), encoded by rtg:NCTC13098_06494 or emu:EMQU_2119 or emu:EMQU_2202.
- ATP + Acetate ⇌ ADP + Acetylphosphate in the cytosol. Acetate Kinase (Ec:2.7.2.1) (EC 2.7.2.15), encoded by emu:EMQU_2620 or achr:C2U31_11105.

Genes: vni:VIBNI_A2557, rtg:NCTC13098_06494, emu:EMQU_2119, emu:EMQU_2202, emu:EMQU_2620, achr:C2U31_11105

Subsystem: Taurine and hypotaurine metabolism